A KEGG organism pathway
Organism: Nostoc sp. NIES-3756 (Prokaryotes > Bacteria > Cyanobacteriota > Nostoc) (part 6 of 7)
Derived from the reference map by orthology, which does not show that the pathway is active here.

Further reactions:
  Sulfate <=> Adenylyl sulfate. ADP + Sulfate <=> Orthophosphate + Adenylyl sulfate (R00530, EC 2.7.7.5). Catalysed by sulfate adenylyltransferase (ADP) / ATP adenylyltransferase: NOS3756_24640.
  Adenylyl sulfate <=> P1,P4-Bis(5'-adenosyl)tetraphosphate. Adenylyl sulfate + ATP <=> Sulfate + P1,P4-Bis(5'-adenosyl)tetraphosphate (R01618, EC 2.7.7.53). Catalysed by sulfate adenylyltransferase (ADP) / ATP adenylyltransferase: NOS3756_24640.
  Adenosine <=> Adenine. Adenosine + Orthophosphate <=> Adenine + alpha-D-Ribose 1-phosphate (R01561, EC 2.4.2.1). Catalysed by purine-nucleoside/S-methyl-5'-thioadenosine phosphorylase / adenosine deaminase: NOS3756_04770.
  AMP <=> Adenine. AMP + Diphosphate <=> Adenine + 5-Phospho-alpha-D-ribose 1-diphosphate (R00190, EC 2.4.2.7). Catalysed by adenine phosphoribosyltransferase: NOS3756_48640.
  P1,P4-Bis(5'-adenosyl)tetraphosphate <=> ADP. ADP + ATP <=> Orthophosphate + P1,P4-Bis(5'-adenosyl)tetraphosphate (R00126, EC 2.7.7.53). Catalysed by sulfate adenylyltransferase (ADP) / ATP adenylyltransferase: NOS3756_24640.
  ATP <=> 3',5'-Cyclic AMP. ATP <=> 3',5'-Cyclic AMP + Diphosphate (R00089, EC 4.6.1.1). Catalysed by adenylate cyclase: cyaB1, NOS3756_04760, NOS3756_46380, NOS3756_47060, NOS3756_59130.
  3',5'-Cyclic AMP <=> AMP. 3',5'-Cyclic AMP + H2O <=> AMP (R00191, EC 3.1.4.53). Catalysed by 3',5'-cyclic-AMP phosphodiesterase: NOS3756_16050.
  ATP <=> dATP. dATP + Thioredoxin disulfide + H2O <=> ATP + Thioredoxin (R02014, EC 1.17.4.2). Catalysed by ribonucleotide reductase, class II: NOS3756_14430.
  dATP <=> dADP. dATP + Pyruvate <=> dADP + Phosphoenolpyruvate (R01138, EC 2.7.1.40). Catalysed by pyruvate kinase: NOS3756_07080, NOS3756_19300.
  dADP <=> dAMP. ATP + dAMP <=> ADP + dADP (R01547, EC 2.7.4.3). Catalysed by adenylate kinase: adk, NOS3756_41560.
  dAMP <=> Deoxyadenosine. dAMP + H2O <=> Deoxyadenosine + Orthophosphate (R02088, EC 3.1.3.5). Catalysed by 5'/3'-nucleotidase: surE, NOS3756_48500.
  Deoxyadenosine <=> Deoxyinosine. Deoxyadenosine + H2O <=> Deoxyinosine + Ammonia (R02556, EC 3.5.4.4). Catalysed by adenosine deaminase: NOS3756_13860.
  Methanesulfonic acid <=> Sulfite. Methanesulfonic acid + Reduced FMN + Oxygen <=> FMN + Sulfite + H2O + Formaldehyde (R10206, EC 1.14.14.34, 1.14.14.5). Catalysed by FMN reductase: NOS3756_30840; alkanesulfonate monooxygenase: NOS3756_05280, NOS3756_05360, NOS3756_30830, NOS3756_37270, NOS3756_51530, NOS3756_51540.
  Cob(I)yrinate a,c diamide <=> Adenosyl cobyrinate a,c diamide. Cob(I)yrinate a,c diamide + ATP <=> Adenosyl cobyrinate a,c diamide + Triphosphate (R05220, EC 2.5.1.17). Catalysed by cob(I)alamin adenosyltransferase: NOS3756_41550; cob(I)alamin adenosyltransferase: NOS3756_07690, NOS3756_47370.
  Phytyl diphosphate <=> Geranylgeranyl diphosphate. Geranylgeranyl diphosphate + 3 H+ + 3 NADPH <=> Phytyl diphosphate + 3 NADP+ (R02063, EC 1.3.1.83). Catalysed by geranylgeranyl diphosphate/geranylgeranyl-bacteriochlorophyllide a reductase: NOS3756_20520.
  1-(5'-Phosphoribosyl)-5-amino-4-imidazolecarboxamide <=> 5-Amino-4-imidazolecarboxyamide. 1-(5'-Phosphoribosyl)-5-amino-4-imidazolecarboxamide + Diphosphate <=> 5-Amino-4-imidazolecarboxyamide + 5-Phospho-alpha-D-ribose 1-diphosphate (R04378, EC 2.4.2.7). Catalysed by adenine phosphoribosyltransferase: NOS3756_48640.
  Dimethylallyl diphosphate <=> tRNA containing 6-isopentenyladenosine. Dimethylallyl diphosphate + tRNA adenine <=> Diphosphate + tRNA containing 6-isopentenyladenosine (R01122, EC 2.5.1.75). Catalysed by tRNA dimethylallyltransferase: miaA (NOS3756_04900).
  3-Methyl-2-oxobutanoic acid <=> L-Valine. L-Valine + Pyruvate <=> 3-Methyl-2-oxobutanoic acid + L-Alanine (R01215, EC 2.6.1.66). Catalysed by valine--pyruvate aminotransferase: avtA (NOS3756_01290).
  D-Fructose <=> D-Fructose 6-phosphate. ATP + D-Fructose <=> ADP + D-Fructose 6-phosphate (R00760, EC 2.7.1.4). Catalysed by fructokinase: NOS3756_32480.
  D-Fructose 1-phosphate <=> Glycerone phosphate. D-Fructose 1-phosphate <=> Glycerone phosphate + D-Glyceraldehyde (R02568, EC 4.1.2.13). Catalysed by fructose-bisphosphate aldolase, class II: fda; fructose-bisphosphate aldolase, class I: NOS3756_00750.
  beta-D-Glucose <=> beta-D-Glucose 6-phosphate. ATP + beta-D-Glucose <=> ADP + beta-D-Glucose 6-phosphate (R01600, EC 2.7.1.2). Catalysed by glucokinase: NOS3756_00360; glucokinase: NOS3756_15020, NOS3756_43350.
  beta-D-Glucose <=> beta-D-Glucose 6-phosphate. Polyphosphate + beta-D-Glucose <=> Polyphosphate + beta-D-Glucose 6-phosphate (R02187, EC 2.7.1.63). Catalysed by polyphosphate glucokinase: NOS3756_40380.
  CTP <=> CMP. CTP + H2O <=> CMP + Diphosphate (R00515, EC 3.6.1.-). Catalysed by nucleoside triphosphate pyrophosphatase: maf (NOS3756_53770).
  CMP <=> Cytidine. CMP + H2O <=> Cytidine + Orthophosphate (R00511, EC 3.1.3.5). Catalysed by 5'/3'-nucleotidase: surE, NOS3756_48500.
  Uracil <=> Cytosine. Cytosine + H2O <=> Uracil + Ammonia (R00974, EC 3.5.4.1). Catalysed by cytosine/creatinine deaminase: NOS3756_42030.
  CDP <=> CMP. ATP + CMP <=> ADP + CDP (R00512, EC 2.7.4.25). Catalysed by pantoate ligase / CMP/dCMP kinase: NOS3756_04120.
  CTP <=> dCTP. dCTP + Thioredoxin disulfide + H2O <=> CTP + Thioredoxin (R02022, EC 1.17.4.2). Catalysed by ribonucleotide reductase, class II: NOS3756_14430.
  dUTP <=> UTP. dUTP + Thioredoxin disulfide + H2O <=> UTP + Thioredoxin (R02023, EC 1.17.4.2). Catalysed by ribonucleotide reductase, class II: NOS3756_14430.
  dUDP <=> dUMP. ATP + dUMP <=> ADP + dUDP (R02098, EC 2.7.4.9). Catalysed by dTMP kinase: NOS3756_36880.
  dUMP <=> dCMP. dCMP + H2O <=> dUMP + Ammonia (R01663, EC 3.5.4.12). Catalysed by dCMP deaminase: NOS3756_41540.
  Cadaverine <=> 5-Aminopentanal. Cadaverine + H2O + Oxygen <=> 5-Aminopentanal + Ammonia + Hydrogen peroxide (R06740, EC 1.4.3.21). Catalysed by primary-amine oxidase: tynA (NOS3756_51710).
  L-Serine <=> 5,10-Methylenetetrahydromethanopterin. L-Serine + 5,6,7,8-Tetrahydromethanopterin <=> 5,10-Methylenetetrahydromethanopterin + Glycine + H2O (R09099, EC 2.1.2.1). Catalysed by glycine hydroxymethyltransferase: NOS3756_50450.
  N-Acetyl-D-glucosamine <=> N-Acetyl-D-mannosamine (R01207, EC 5.1.3.8). Catalysed by N-acylglucosamine 2-epimerase: NOS3756_14750.
  Chitobiose <=> N-Acetyl-D-glucosamine. Chitobiose + H2O <=> 2 N-Acetyl-D-glucosamine (R00022, EC 3.2.1.52). Catalysed by beta-N-acetylhexosaminidase: NOS3756_19150.
  Uroporphyrinogen I <=> Coproporphyrinogen I. Uroporphyrinogen I <=> Coproporphyrinogen I + 4 CO2 (R04972, EC 4.1.1.37). Catalysed by uroporphyrinogen decarboxylase: hemE.
  Protoporphyrin <=> Magnesium protoporphyrin. ATP + Protoporphyrin + Magnesium cation + H2O <=> ADP + Orthophosphate + Magnesium protoporphyrin + 2 H+ (R03877, EC 6.6.1.1). Catalysed by magnesium chelatase subunit H: NOS3756_06210, NOS3756_20240; magnesium chelatase subunit D: NOS3756_37760; magnesium chelatase subunit I: NOS3756_23380.
  Magnesium protoporphyrin <=> Magnesium protoporphyrin monomethyl ester. S-Adenosyl-L-methionine + Magnesium protoporphyrin <=> S-Adenosyl-L-homocysteine + Magnesium protoporphyrin monomethyl ester (R04237, EC 2.1.1.11). Catalysed by magnesium-protoporphyrin O-methyltransferase: NOS3756_03310.
  Links NADPH + Magnesium protoporphyrin monomethyl ester and NADP+ + Divinylprotochlorophyllide. Magnesium protoporphyrin monomethyl ester + 3 NADPH + 3 H+ + 3 Oxygen <=> Divinylprotochlorophyllide + 3 NADP+ + 5 H2O (R10068, EC 1.14.13.81). Catalysed by magnesium-protoporphyrin IX monomethyl ester (oxidative) cyclase: NOS3756_16090, NOS3756_44890.
  Protochlorophyllide <=> Chlorophyllide. Chlorophyllide + NADP+ <=> Protochlorophyllide + NADPH + H+ (R03845, EC 1.3.1.33). Catalysed by protochlorophyllide reductase: NOS3756_00430.
  Chlorophyllide <=> Chlorophyll a. Chlorophyllide + Phytyl diphosphate <=> Chlorophyll a + Diphosphate (R06284, EC 2.5.1.62). Catalysed by chlorophyll/bacteriochlorophyll a synthase: NOS3756_25920.
  Protochlorophyllide <=> Chlorophyllide. Chlorophyllide + Oxidized ferredoxin + 2 ADP + 2 Orthophosphate <=> Protochlorophyllide + Reduced ferredoxin + 2 ATP + 2 H2O (R06282, EC 1.3.7.7). Catalysed by light-independent protochlorophyllide reductase subunit L: chlL (NOS3756_41240); light-independent protochlorophyllide reductase subunit N: NOS3756_41220.
  Divinylprotochlorophyllide <=> Protochlorophyllide. Protochlorophyllide + 2 Oxidized ferredoxin <=> Divinylprotochlorophyllide + 2 Reduced ferredoxin + 2 H+ (R11519, EC 1.3.7.13). Catalysed by 3,8-divinyl protochlorophyllide a 8-vinyl-reductase (ferredoxin): NOS3756_14520.
  Heme <=> Heme O. Heme + H2O + trans,trans-Farnesyl diphosphate <=> Heme O + Diphosphate (R07411, EC 2.5.1.141). Catalysed by heme o synthase: NOS3756_51780.
  Heme O <=> Heme A. Heme O + H2O + 2 Acceptor <=> Heme A + 2 Reduced acceptor (R07412, EC 1.17.99.9). Catalysed by heme a synthase: NOS3756_51760.
  Heme <=> Biliverdin. Heme + 6 Reduced ferredoxin + 3 Oxygen + 6 H+ <=> Biliverdin + Fe2+ + CO + 6 Oxidized ferredoxin + 3 H2O (R11579, EC 1.14.15.20). Catalysed by heme oxygenase (biliverdin-producing, ferredoxin): NOS3756_05840, NOS3756_54940.
  Hydroxyproline <=> L-1-Pyrroline-3-hydroxy-5-carboxylate. Hydroxyproline + NAD+ <=> L-1-Pyrroline-3-hydroxy-5-carboxylate + NADH + H+ (R03291, EC 1.5.1.2). Catalysed by pyrroline-5-carboxylate reductase: NOS3756_24870, NOS3756_40610.
  Hydroxyproline <=> L-1-Pyrroline-3-hydroxy-5-carboxylate. Hydroxyproline + NADP+ <=> L-1-Pyrroline-3-hydroxy-5-carboxylate + NADPH + H+ (R03293, EC 1.5.1.2). Catalysed by pyrroline-5-carboxylate reductase: NOS3756_24870, NOS3756_40610.
  UMP <=> UTP. UTP + H2O <=> UMP + Diphosphate (R00662, EC 3.6.1.-). Catalysed by nucleoside triphosphate pyrophosphatase: maf.
  UMP <=> Uridine. UMP + H2O <=> Uridine + Orthophosphate (R00963, EC 3.1.3.5). Catalysed by 5'/3'-nucleotidase: surE, NOS3756_48500.
  UMP <=> Uracil. UMP + Diphosphate <=> Uracil + 5-Phospho-alpha-D-ribose 1-diphosphate (R00966, EC 2.4.2.9). Catalysed by uracil phosphoribosyltransferase: NOS3756_49200; pyrimidine operon attenuation protein / uracil phosphoribosyltransferase: NOS3756_25790.
  Thiamin diphosphate <=> Thiamin monophosphate. Thiamin diphosphate + H2O <=> Thiamin monophosphate + Orthophosphate (R00615, EC 3.6.1.-). Catalysed by ribosome biogenesis GTPase / thiamine phosphate phosphatase: NOS3756_50820.
  Thiamin diphosphate <=> Thiamin triphosphate. Thiamin diphosphate + ADP <=> Thiamin triphosphate + AMP (R11319, EC 2.7.4.3). Catalysed by adenylate kinase: adk, NOS3756_41560.
  Inositol 1-phosphate <=> myo-Inositol. Inositol 1-phosphate + H2O <=> myo-Inositol + Orthophosphate (R01185, EC 3.1.3.25). Catalysed by myo-inositol-1(or 4)-monophosphatase: NOS3756_13470, NOS3756_30960.
  2-Polyprenyl-6-methoxyphenol <=> 2-Polyprenyl-6-methoxy-1,4-benzoquinone. 2-Polyprenyl-6-methoxyphenol + Oxygen <=> 2-Polyprenyl-6-methoxy-1,4-benzoquinone + H2O (R08773, EC 1.14.13.-). Catalysed by 2-octaprenyl-6-methoxyphenol hydroxylase: NOS3756_13660.
  L-Aspartate 4-semialdehyde <=> L-Homocysteine. Hydrogen sulfide + L-Aspartate 4-semialdehyde + 2 Reduced ferredoxin + 2 H+ <=> L-Homocysteine + H2O + 2 Oxidized ferredoxin (R12505, EC 2.8.1.16). Catalysed by L-aspartate semialdehyde sulfurtransferase: NOS3756_00480; L-aspartate semialdehyde sulfurtransferase ferredoxin: NOS3756_14330.
  meso-2,6-Diaminoheptanedioate <=> UDP-N-acetylmuramoyl-L-alanyl-gamma-D-glutamyl-meso-2,6-diaminopimelate. ATP + UDP-N-acetylmuramoyl-L-alanyl-D-glutamate + meso-2,6-Diaminoheptanedioate <=> ADP + Orthophosphate + UDP-N-acetylmuramoyl-L-alanyl-gamma-D-glutamyl-meso-2,6-diaminopimelate (R02788, EC 6.3.2.13). Catalysed by UDP-N-acetylmuramoyl-L-alanyl-D-glutamate--2,6-diaminopimelate ligase: murE (NOS3756_46790).
  UDP-N-acetylmuramoyl-L-alanyl-gamma-D-glutamyl-meso-2,6-diaminopimelate <=> UDP-N-acetylmuramoyl-L-alanyl-D-glutamyl-6-carboxy-L-lysyl-D-alanyl-D-alanine. ATP + UDP-N-acetylmuramoyl-L-alanyl-gamma-D-glutamyl-meso-2,6-diaminopimelate + D-Alanyl-D-alanine <=> ADP + Orthophosphate + UDP-N-acetylmuramoyl-L-alanyl-D-glutamyl-6-carboxy-L-lysyl-D-alanyl-D-alanine (R04617, EC 6.3.2.10). Catalysed by UDP-N-acetylmuramoyl-tripeptide--D-alanyl-D-alanine ligase: murF (NOS3756_02580).
  UDP-N-acetylmuramoyl-L-alanyl-D-glutamyl-6-carboxy-L-lysyl-D-alanyl-D-alanine <=> Undecaprenyl-diphospho-N-acetylmuramoyl-L-alanyl-D-glutamyl-meso-2,6-diaminopimeloyl-D-alanyl-D-alanine. UDP-N-acetylmuramoyl-L-alanyl-D-glutamyl-6-carboxy-L-lysyl-D-alanyl-D-alanine + di-trans,poly-cis-Undecaprenyl phosphate <=> UMP + Undecaprenyl-diphospho-N-acetylmuramoyl-L-alanyl-D-glutamyl-meso-2,6-diaminopimeloyl-D-alanyl-D-alanine (R05630, EC 2.7.8.13). Catalysed by phospho-N-acetylmuramoyl-pentapeptide-transferase: mraY (NOS3756_08500).
  Undecaprenyl-diphospho-N-acetylmuramoyl-L-alanyl-D-glutamyl-meso-2,6-diaminopimeloyl-D-alanyl-D-alanine <=> Undecaprenyl-diphospho-N-acetylmuramoyl-(N-acetylglucosamine)-L-alanyl-D-glutamyl-meso-2,6-diaminopimeloyl-D-alanyl-D-alanine. Undecaprenyl-diphospho-N-acetylmuramoyl-L-alanyl-D-glutamyl-meso-2,6-diaminopimeloyl-D-alanyl-D-alanine + UDP-N-acetyl-alpha-D-glucosamine <=> Undecaprenyl-diphospho-N-acetylmuramoyl-(N-acetylglucosamine)-L-alanyl-D-glutamyl-meso-2,6-diaminopimeloyl-D-alanyl-D-alanine + UDP (R05032, EC 2.4.1.227). Catalysed by UDP-N-acetylglucosamine--N-acetylmuramyl-(pentapeptide) pyrophosphoryl-undecaprenol N-acetylglucosamine transferase: NOS3756_26890.
  Sucrose <=> D-Glucose + D-Fructose. Sucrose + H2O <=> D-Fructose + D-Glucose (R00801, EC 3.2.1.20, 3.2.1.26). Catalysed by alpha-glucosidase: NOS3756_55300; beta-fructofuranosidase: NOS3756_17070, NOS3756_21970.
  alpha,alpha-Trehalose <=> D-Glucose. alpha,alpha-Trehalose + H2O <=> 2 D-Glucose (R00010, EC 3.2.1.28). Catalysed by alpha,alpha-trehalase: NOS3756_49920.
  UDP-glucose <=> Sucrose. UDP-glucose + D-Fructose <=> UDP + Sucrose (R00806, EC 2.4.1.13). Catalysed by sucrose synthase: NOS3756_14120, susA (NOS3756_17730).
  D-Glucuronolactone <=> D-Glucarate. D-Glucuronolactone + NAD+ + 2 H2O <=> D-Glucarate + NADH + H+ (R02957, EC 1.2.1.3). Catalysed by aldehyde dehydrogenase (NAD+): NOS3756_31890, NOS3756_42560.
  2,5-Dioxopentanoate <=> 2-Oxoglutarate. 2,5-Dioxopentanoate + NAD+ + H2O <=> 2-Oxoglutarate + NADH + H+ (R11768, EC 1.2.1.-). Catalysed by alpha-ketoglutaric semialdehyde dehydrogenase: NOS3756_38390.
  L-Tryptophan <=> Indolepyruvate. L-Tryptophan + NAD+ + H2O <=> Indolepyruvate + Ammonia + NADH + H+ (R00675, EC 1.4.1.19). Catalysed by tryptophan dehydrogenase: NOS3756_18000.
  Indole-3-acetaldehyde <=> Indole-3-acetate. Indole-3-acetaldehyde + NAD+ + H2O <=> Indole-3-acetate + NADH + H+ (R02678, EC 1.2.1.3). Catalysed by aldehyde dehydrogenase (NAD+): NOS3756_31890, NOS3756_42560.
  (Indol-3-yl)acetamide <=> Indole-3-acetate. (Indol-3-yl)acetamide + H2O <=> Indole-3-acetate + Ammonia (R03096, EC 3.5.1.4). Catalysed by amidase: NOS3756_48450.
  Nicotinate D-ribonucleotide <=> Nicotinate. Nicotinate D-ribonucleotide + Diphosphate + ADP + Orthophosphate <=> Nicotinate + 5-Phospho-alpha-D-ribose 1-diphosphate + ATP + H2O + H+ (R01724, EC 6.3.4.21). Catalysed by nicotinate phosphoribosyltransferase: NOS3756_04590.
  Nicotinate D-ribonucleotide <=> Nicotinate D-ribonucleoside. Nicotinate D-ribonucleotide + H2O <=> Nicotinate D-ribonucleoside + Orthophosphate (R03346, EC 3.1.3.5). Catalysed by 5'/3'-nucleotidase: surE, NOS3756_48500.
  NAD+ <=> NADP+. ATP + NAD+ <=> ADP + NADP+ (R00104, EC 2.7.1.23). Catalysed by NAD+ kinase: ppnK (NOS3756_34680), NOS3756_35520.
  NAD+ <=> Nicotinamide. NAD+ + Histone N6-acetyl-L-lysine + H2O <=> Nicotinamide + Histone-L-lysine + O-Acetyl-ADP-ribose + H+ (R10633, EC 2.3.1.286). Catalysed by NAD-dependent protein deacetylase/lipoamidase: NOS3756_02680.
  NAD+ <=> Nicotinamide. NAD+ + Protein N6-acetyl-L-lysine + H2O <=> Nicotinamide + Protein lysine + O-Acetyl-ADP-ribose + H+ (R10634, EC 2.3.1.286). Catalysed by NAD-dependent protein deacetylase/lipoamidase: NOS3756_02680.
  NAD+ <=> NADP+. NADPH + NAD+ + H+ <=> NADP+ + NADH + H+ (R13176, EC 7.1.1.1). Catalysed by proton-translocating NAD(P)+ transhydrogenase subunit alpha: NOS3756_50630, NOS3756_50640; proton-translocating NAD(P)+ transhydrogenase subunit beta: NOS3756_50620.
  dGDP <=> dGTP. dGTP + Pyruvate <=> dGDP + Phosphoenolpyruvate (R01858, EC 2.7.1.40). Catalysed by pyruvate kinase: NOS3756_07080, NOS3756_19300.
  dGDP <=> dGMP. ATP + dGMP <=> ADP + dGDP (R02090, EC 2.7.4.8). Catalysed by guanylate kinase: NOS3756_52980.
  dCDP <=> dCMP. ATP + dCMP <=> ADP + dCDP (R01665, EC 2.7.4.25). Catalysed by pantoate ligase / CMP/dCMP kinase: NOS3756_04120.
  L-Alanine <=> Pyruvate. L-Alanine + NAD+ + H2O <=> Pyruvate + Ammonia + NADH + H+ (R00396, EC 1.4.1.1). Catalysed by alanine dehydrogenase: NOS3756_26510.
  L-Alanine <=> D-Alanine (R00401, EC 5.1.1.1). Catalysed by alanine racemase: alr (NOS3756_34530).
  4-Guanidinobutanamide <=> 4-Guanidinobutanoate. 4-Guanidinobutanamide + H2O <=> 4-Guanidinobutanoate + Ammonia (R03180, EC 3.5.1.4). Catalysed by amidase: NOS3756_48450.
  Indole <=> L-Tryptophan. L-Serine + Indole <=> L-Tryptophan + H2O (R00674, EC 4.2.1.20). Catalysed by tryptophan synthase alpha chain: trpA_1, trpA_2; tryptophan synthase beta chain: trpB_1, trpB_2.
  Pyridoxal phosphate <=> Pyridoxamine phosphate. Pyridoxamine phosphate + H2O + Oxygen <=> Pyridoxal phosphate + Ammonia + Hydrogen peroxide (R00277, EC 1.4.3.5). Catalysed by pyridoxamine 5'-phosphate oxidase: NOS3756_14440, NOS3756_44430.
  D-Glucono-1,5-lactone <=> beta-D-Glucose. beta-D-Glucose + NAD+ <=> D-Glucono-1,5-lactone + NADH + H+ (R01520, EC 1.1.1.47). Catalysed by glucose 1-dehydrogenase: NOS3756_19010.
  D-Glucono-1,5-lactone <=> beta-D-Glucose. beta-D-Glucose + NADP+ <=> D-Glucono-1,5-lactone + NADPH + H+ (R01521, EC 1.1.1.47). Catalysed by glucose 1-dehydrogenase: NOS3756_19010.
  D-Gluconic acid <=> 6-Phospho-D-gluconate. ATP + D-Gluconic acid <=> ADP + 6-Phospho-D-gluconate (R01737, EC 2.7.1.12). Catalysed by gluconokinase: NOS3756_33380.
  O-Phospho-L-serine <=> L-Cysteine. O-Phospho-L-serine + Hydrogen sulfide <=> L-Cysteine + Orthophosphate (R07274, EC 2.5.1.47). Catalysed by cysteine synthase: NOS3756_32190, NOS3756_46670, NOS3756_47210.
  Thiamine <=> 5-(2-Hydroxyethyl)-4-methylthiazole + 4-Amino-5-hydroxymethyl-2-methylpyrimidine. Thiamine + H2O <=> 4-Amino-5-hydroxymethyl-2-methylpyrimidine + 5-(2-Hydroxyethyl)-4-methylthiazole + H+ (R02133, EC 3.5.99.2). Catalysed by thiaminase (transcriptional activator TenA): NOS3756_07910.
  4-Amino-5-aminomethyl-2-methylpyrimidine <=> 4-Amino-5-hydroxymethyl-2-methylpyrimidine. 4-Amino-5-aminomethyl-2-methylpyrimidine + H2O <=> 4-Amino-5-hydroxymethyl-2-methylpyrimidine + Ammonia (R09993, EC 3.5.99.2). Catalysed by thiaminase (transcriptional activator TenA): NOS3756_07910.
  dTTP <=> dTMP. dTTP + H2O <=> dTMP + Diphosphate (R11323, EC 3.6.1.-). Catalysed by nucleoside triphosphate pyrophosphatase: maf.
  Thymidine <=> dTMP. dTMP + H2O <=> Thymidine + Orthophosphate (R01569, EC 3.1.3.5). Catalysed by 5'/3'-nucleotidase: surE, NOS3756_48500.
  7,8-Diaminononanoate <=> 8-Amino-7-(carboxyamino)nonanoate. 7,8-Diaminononanoate + CO2 <=> 8-Amino-7-(carboxyamino)nonanoate (R12933, EC 6.3.3.3). Catalysed by dethiobiotin synthetase: bioD.
  Biotin <=> Biotinyl-5'-AMP. ATP + Biotin <=> Diphosphate + Biotinyl-5'-AMP (R01074, EC 6.3.4.15). Catalysed by BirA family transcriptional regulator, biotin operon repressor / biotin---[acetyl-CoA-carboxylase] ligase: NOS3756_04780.
  Biotinyl-5'-AMP <=> Holo-[carboxylase]. Biotinyl-5'-AMP + Apo-[carboxylase] <=> AMP + Holo-[carboxylase] (R05145, EC 6.3.4.15). Catalysed by BirA family transcriptional regulator, biotin operon repressor / biotin---[acetyl-CoA-carboxylase] ligase: NOS3756_04780.
  Urea <=> HCO3-. Urea + 2 H2O <=> HCO3- + 2 Ammonia (R13420, EC 3.5.1.5). Catalysed by urease subunit alpha: ureC (NOS3756_42590); urease subunit beta: NOS3756_42610; urease subunit gamma: ureA (NOS3756_42620).
  HCO3- <=> CO2. HCO3- + H+ <=> CO2 + H2O (R10092, EC 4.2.1.1). Catalysed by carbonic anhydrase: NOS3756_13530, NOS3756_13540, NOS3756_29880; carbonic anhydrase: NOS3756_04210.
  Starch <=> Dextrin. Starch <=> Dextrin + Maltose (R02112, EC 3.2.1.133). Catalysed by cyclomaltodextrinase / maltogenic alpha-amylase / neopullulanase: NOS3756_46130.
  Starch <=> Cyclomaltodextrin (R11260, EC 2.4.1.19). Catalysed by cyclomaltodextrin glucanotransferase: NOS3756_49950.
  Cyclomaltodextrin <=> Maltodextrin. Cyclomaltodextrin + H2O <=> Maltodextrin (R03122, EC 3.2.1.54). Catalysed by cyclomaltodextrinase / maltogenic alpha-amylase / neopullulanase: NOS3756_46130.
  Maltodextrin <=> Maltose. Maltodextrin + H2O <=> Maltose (R11262, EC 3.2.1.133). Catalysed by cyclomaltodextrinase / maltogenic alpha-amylase / neopullulanase: NOS3756_46130.
  Maltose <=> D-Glucose. Maltose + H2O <=> 2 D-Glucose (R00028, EC 3.2.1.20). Catalysed by alpha-glucosidase: NOS3756_55300.
  Maltose <=> D-Glucose. Amylose + n D-Glucose <=> n Maltose (R05196, EC 2.4.1.25). Catalysed by 4-alpha-glucanotransferase: NOS3756_26010.
  4a-Hydroxytetrahydrobiopterin <=> Dihydrobiopterin. 4a-Hydroxytetrahydrobiopterin <=> Dihydrobiopterin + H2O (R04734, EC 4.2.1.96). Catalysed by 4a-hydroxytetrahydrobiopterin dehydratase: phhB (NOS3756_32230).
  L-Ornithine <=> L-Proline. L-Ornithine <=> L-Proline + Ammonia (R00671, EC 4.3.1.12). Catalysed by arginine dihydrolase / ornithine cyclodeaminase: NOS3756_43270.
  Tyramine <=> 4-Hydroxyphenylacetaldehyde. Tyramine + H2O + Oxygen <=> 4-Hydroxyphenylacetaldehyde + Ammonia + Hydrogen peroxide (R02382, EC 1.4.3.21). Catalysed by primary-amine oxidase: tynA.
  L-2,4-Diaminobutanoate <=> 1,3-Diaminopropane. L-2,4-Diaminobutanoate <=> 1,3-Diaminopropane + CO2 (R07650, EC 4.1.1.86). Catalysed by L-2,4-diaminobutyrate decarboxylase: NOS3756_36270.
  1,3-Diaminopropane <=> 3-Aminopropanal. 1,3-Diaminopropane + Oxygen + H2O <=> 3-Aminopropanal + Ammonia + Hydrogen peroxide (R03139, EC 1.4.3.21). Catalysed by primary-amine oxidase: tynA.
  N-Acylsphingosine <=> Glucosylceramide. Glucosylceramide + H2O <=> D-Glucose + N-Acylsphingosine (R01498, EC 3.2.1.45). Catalysed by non-lysosomal glucosylceramidase: NOS3756_37230.
  Reduced FMN <=> FMN. Reduced FMN + NADP+ <=> FMN + NADPH + H+ (R05706, EC 1.5.1.38). Catalysed by FMN reductase: NOS3756_30840.
  Reduced FMN <=> Prenylated FMNH2. Dimethylallyl phosphate + Reduced FMN <=> Prenylated FMNH2 + Orthophosphate (R11225, EC 2.5.1.129). Catalysed by flavin prenyltransferase: NOS3756_44350.
  S-(Hydroxymethyl)glutathione <=> S-Formylglutathione. S-(Hydroxymethyl)glutathione + NAD+ <=> S-Formylglutathione + NADH + H+ (R06983, EC 1.1.1.284). Catalysed by S-(hydroxymethyl)glutathione dehydrogenase / alcohol dehydrogenase: NOS3756_13040.
  S-Formylglutathione <=> Formate. S-Formylglutathione + H2O <=> Formate + Glutathione (R00527, EC 3.1.2.12). Catalysed by S-formylglutathione hydrolase: NOS3756_13090.
  Molybdoenzyme molybdenum cofactor <=> Guanylyl molybdenum cofactor. Molybdoenzyme molybdenum cofactor + GTP <=> Guanylyl molybdenum cofactor + Diphosphate (R11581, EC 2.7.7.77). Catalysed by molybdenum cofactor guanylyltransferase: NOS3756_44290.
  Dopamine <=> 3,4-Dihydroxyphenylacetaldehyde. Dopamine + H2O + Oxygen <=> 3,4-Dihydroxyphenylacetaldehyde + Ammonia + Hydrogen peroxide (R04300, EC 1.4.3.21). Catalysed by primary-amine oxidase: tynA.
  5-Oxoproline <=> L-Glutamate. ATP + 5-Oxoproline + 2 H2O <=> ADP + Orthophosphate + L-Glutamate (R00251, EC 3.5.2.9). Catalysed by 5-oxoprolinase (ATP-hydrolysing): NOS3756_38090.
  Propanoate <=> Propanoyl-CoA. ATP + Propanoate + CoA <=> AMP + Diphosphate + Propanoyl-CoA (R00925, EC 6.2.1.1). Catalysed by acetyl-CoA synthetase: NOS3756_11900.
  Propanoate <=> Propanoyl phosphate. ATP + Propanoate <=> ADP + Propanoyl phosphate (R01353, EC 2.7.2.1). Catalysed by acetate kinase: ackA.
  D-Tagatose 6-phosphate <=> D-Tagatose 1,6-bisphosphate. D-Tagatose 6-phosphate + ATP <=> D-Tagatose 1,6-bisphosphate + ADP (R03236, EC 2.7.1.11). Catalysed by ATP-dependent phosphofructokinase / diphosphate-dependent phosphofructokinase: pfkA.
  myo-Inositol 4-phosphate <=> myo-Inositol. myo-Inositol 4-phosphate + H2O <=> myo-Inositol + Orthophosphate (R01186, EC 3.1.3.25). Catalysed by myo-inositol-1(or 4)-monophosphatase: NOS3756_13470, NOS3756_30960.
  Glycerone <=> Glycerone phosphate. Phosphoenolpyruvate + Glycerone <=> Pyruvate + Glycerone phosphate (R01012, EC 2.7.1.121). Catalysed by phosphoenolpyruvate---glycerone phosphotransferase subunit DhaK: NOS3756_20060; phosphoenolpyruvate---glycerone phosphotransferase subunit DhaL: NOS3756_20070.
  4-Aminobutyraldehyde <=> 4-Aminobutanoate. 4-Aminobutyraldehyde + NADP+ + H2O <=> 4-Aminobutanoate + NADPH + H+ (R01986, EC 1.2.1.3). Catalysed by aldehyde dehydrogenase (NAD+): NOS3756_31890, NOS3756_42560.
  4-Aminobutyraldehyde <=> 4-Aminobutanoate. 4-Aminobutyraldehyde + NAD+ + H2O <=> 4-Aminobutanoate + NADH + H+ (R02549, EC 1.2.1.3). Catalysed by aldehyde dehydrogenase (NAD+): NOS3756_31890, NOS3756_42560.
  N-Methylputrescine <=> 1-Methylpyrrolinium. N-Methylputrescine + Oxygen + H+ <=> 1-Methylpyrrolinium + Hydrogen peroxide + Ammonia (R04027, EC 1.4.3.21). Catalysed by primary-amine oxidase: tynA.
  3,4-Dihydroxymandelaldehyde <=> 3,4-Dihydroxyphenylethyleneglycol. 3,4-Dihydroxyphenylethyleneglycol + NAD+ <=> 3,4-Dihydroxymandelaldehyde + NADH + H+ (R04880, EC 1.1.1.1). Catalysed by S-(hydroxymethyl)glutathione dehydrogenase / alcohol dehydrogenase: NOS3756_13040.
  Creatinine <=> Creatine. Creatinine + H2O <=> Creatine (R01884, EC 3.5.2.10). Catalysed by creatinine amidohydrolase: NOS3756_03190, NOS3756_40390.
  Creatinine <=> N-Methylhydantoin. Creatinine + H2O <=> N-Methylhydantoin + Ammonia (R02922, EC 3.5.4.21). Catalysed by cytosine/creatinine deaminase: NOS3756_42030.
  N-Methylhydantoin <=> N-Carbamoylsarcosine. ATP + N-Methylhydantoin + 2 H2O <=> ADP + Orthophosphate + N-Carbamoylsarcosine (R03187, EC 3.5.2.14). Catalysed by N-methylhydantoinase B: NOS3756_38100.
  L-Glutamate 5-semialdehyde <=> L-Glutamate. L-Glutamate 5-semialdehyde + NAD+ + H2O <=> L-Glutamate + NADH + H+ (R00245, EC 1.2.1.88). Catalysed by RHH-type transcriptional regulator, proline utilization regulon repressor / proline dehydrogenase / delta 1-pyrroline-5-carboxylate dehydrogenase: NOS3756_52660.
  3'-Phosphoadenylyl sulfate <=> Adenylyl sulfate. 3'-Phosphoadenylyl sulfate + H2O <=> Adenylyl sulfate + Orthophosphate (R00508, EC 3.1.3.7). Catalysed by 3'(2'), 5'-bisphosphate nucleotidase: amt1 (NOS3756_07330).
  UDP-L-arabinose <=> UDP-L-arabinofuranose (R09009, EC 5.4.99.9). Catalysed by UDP-galactopyranose mutase: NOS3756_32100.
  Raffinose <=> Melibiose. Raffinose + H2O <=> Melibiose + D-Fructose (R02410, EC 3.2.1.26). Catalysed by beta-fructofuranosidase: NOS3756_17070, NOS3756_21970.
  Stachyose <=> D-Gal alpha 1->6D-Gal alpha 1->6D-Glucose. Stachyose + H2O <=> D-Gal alpha 1->6D-Gal alpha 1->6D-Glucose + D-Fructose (R03635, EC 3.2.1.26). Catalysed by beta-fructofuranosidase: NOS3756_17070, NOS3756_21970.
  sn-Glycerol 3-phosphate <=> Glycerone phosphate. sn-Glycerol 3-phosphate + NAD+ <=> Glycerone phosphate + NADH + H+ (R00842, EC 1.1.1.94). Catalysed by glycerol-3-phosphate dehydrogenase (NAD(P)+): NOS3756_36960.
  sn-Glycerol 3-phosphate <=> Glycerone phosphate. sn-Glycerol 3-phosphate + NADP+ <=> Glycerone phosphate + NADPH + H+ (R00844, EC 1.1.1.94). Catalysed by glycerol-3-phosphate dehydrogenase (NAD(P)+): NOS3756_36960.
  sn-Glycerol 3-phosphate <=> Glycerol. ATP + Glycerol <=> ADP + sn-Glycerol 3-phosphate (R00847, EC 2.7.1.30). Catalysed by glycerol kinase: NOS3756_15590.
  sn-Glycerol 3-phosphate <=> 1-Acyl-sn-glycerol 3-phosphate. Acyl phosphate + sn-Glycerol 3-phosphate <=> 1-Acyl-sn-glycerol 3-phosphate + Orthophosphate (R12241, EC 2.3.1.275). Catalysed by acyl phosphate:glycerol-3-phosphate acyltransferase: NOS3756_09840.
  1,2-Diacyl-sn-glycerol <=> Phosphatidate. ATP + 1,2-Diacyl-sn-glycerol <=> ADP + Phosphatidate (R02240, EC 2.7.1.107). Catalysed by diacylglycerol kinase (ATP): NOS3756_30410.
  1,2-Diacyl-sn-glycerol <=> 3-D-Glucosyl-1,2-diacylglycerol. UDP-glucose + 1,2-Diacyl-sn-glycerol <=> UDP + 3-D-Glucosyl-1,2-diacylglycerol (R02689, EC 2.4.1.336). Catalysed by 1,2-diacylglycerol 3-beta-glucosyltransferase: NOS3756_09610.
  3-D-Glucosyl-1,2-diacylglycerol <=> 1,2-Diacyl-3-beta-D-galactosyl-sn-glycerol (R11080, EC 5.1.3.34). Catalysed by monoglucosyldiacylglycerol epimerase: NOS3756_03340.
  N-Acetyl-D-glucosamine 6-phosphate <=> D-Glucosamine 6-phosphate. N-Acetyl-D-glucosamine 6-phosphate + H2O <=> D-Glucosamine 6-phosphate + Acetate (R02059, EC 3.5.1.25). Catalysed by N-acetylglucosamine-6-phosphate deacetylase: NOS3756_25320.
  N-Acetyl-D-glucosamine 6-phosphate <=> N-Acetylmuramic acid 6-phosphate. (R)-Lactate + N-Acetyl-D-glucosamine 6-phosphate <=> N-Acetylmuramic acid 6-phosphate + H2O (R08555, EC 4.2.1.126). Catalysed by N-acetylmuramic acid 6-phosphate etherase: murQ (NOS3756_02820).
  3-(Methylthio)propanoate <=> 1,2-Dihydroxy-5-(methylthio)pent-1-en-3-one. 1,2-Dihydroxy-5-(methylthio)pent-1-en-3-one + Oxygen <=> 3-(Methylthio)propanoate + Formate + CO (R07363, EC 1.13.11.53). Catalysed by 1,2-dihydroxy-3-keto-5-methylthiopentene dioxygenase: NOS3756_04520, NOS3756_31050.

Name of this pathway: Metabolic pathways - Nostoc sp. NIES-3756
KEGG pathway non01100
